One subsystem of AGORA2 Cronobacter sakazakii 701, a genome-scale metabolic model of Cronobacter sakazakii 701, version 2.01: 3 reactions and 9 genes.

1. 3-Sulfoalanine Carboxy-Lyase, EC 4.1.1.15, 4.1.1.29
   L-cysteate(1-) + proton -> Carbon dioxide + Taurine  (cytosol)
   Genes: speA [WP_004385640.1]
   Rhea 25224; KEGG R01682; MetaNetX MNXR101032

2. L-arginine:taurine amidinotransferase
   L-arginine + Taurine <-> Ornithine + Taurocyamine  (cytosol)
   Genes: WP_007781624.1 or WP_044594746.1 or BN129_RS11720 or BN129_RS15700 or WP_007851631.1 or BN129_RS15695 or BN129_RS01860

3. Hypotaurine:NAD+ Oxidoreductase
   Water + Hypotaurine + Nicotinamide adenine dinucleotide <-> proton + Nicotinamide adenine dinucleotide - reduced + Taurine  (cytosol)
   Genes: WP_007852840.1
   MetaNetX MNXR105333

Genes: speA, WP_007781624.1, WP_044594746.1, BN129_RS11720, BN129_RS15700, WP_007851631.1, BN129_RS15695, BN129_RS01860, WP_007852840.1

Subsystem: Taurine and hypotaurine metabolism